Taurine and hypotaurine metabolism in Escherichia coli KTE17
Subsystem of AGORA2 Escherichia coli KTE17, a genome-scale metabolic model of Escherichia coli KTE17, version 2.01. It holds 3 reactions and 7 genes.

reaction | equation | compartment | EC | gene rule | PMID
LCYSTCBOXL: 3-Sulfoalanine Carboxy-Lyase | L-cysteate(1-) + proton -> Carbon dioxide + Taurine | cytosol | 4.1.1.15, 4.1.1.29 | WP_001295380.1 or WP_001523719.1 | -
TAUAT: L-arginine:taurine amidinotransferase | L-arginine + Taurine <-> Ornithine + Taurocyamine | cytosol | - | WE1_RS16030 or WE1_RS08090 or WE1_RS00610 or WE1_RS19670 | -
r0381: Hypotaurine:NAD+ Oxidoreductase | Water + Hypotaurine + Nicotinamide adenine dinucleotide <-> proton + Nicotinamide adenine dinucleotide - reduced + Taurine | cytosol | - | WP_001525862.1 | -